Nucleotide Salvage Pathway in Plasmodium falciparum 3D7
Subsystem of iPfal19, curated P. falciparum 3D7 (maureencarey/paradigm), a genome-scale metabolic model of Plasmodium falciparum 3D7. It holds 56 reactions and 28 genes.
The model file names no subsystems; reactions are grouped by the subsystem or pathway that their identifiers have in BiGG, VMH, KEGG or MetaCyc, so a group may be only a fragment of its pathway.

- ATP + H+ + Nicotinate D-ribonucleotide <=> Deamino-NAD+ + Diphosphate in the cytosol. nicotinate-nucleotide adenylyltransferase (EC 2.7.7.18, 2.7.7.1), encoded by NMNAT [PF3D7_1327600]. Rhea 22862, 22861; KEGG R03005; MetaNetX MNXR101978.
- AMP + ATP <=> 2 ADP in the cytosol. adenylate kinase (EC 2.7.4.3), encoded by AK1 [PF3D7_1008900] or GAK [PF3D7_0415600]. Rhea 12975, 12976; KEGG R00127; MetaNetX MNXR95450.
- GTP => 3',5'-Cyclic GMP + Diphosphate in the cytosol. guanylate cyclase (EC 4.6.1.2, 4.6.1.1), encoded by GCbeta [PF3D7_1360500] or GCalpha [PF3D7_1138400]. Rhea 13667, 13665; KEGG R00434; MetaNetX MNXR100463.
- 3',5'-Cyclic GMP + H2O => GMP + H+ in the cytosol. 3',5'-cyclic-nucleotide phosphodiesterase (EC 3.1.4.35, 3.1.4.17), encoded by PDEbeta [PF3D7_1321500] or PDEgamma [PF3D7_1321600] or PDEdelta [PF3D7_1470500] or PDEalpha [PF3D7_1209500]. Rhea 16959, 16960; KEGG R01234; MetaNetX MNXR100078.
- ATP + GMP <=> ADP + GDP in the cytosol. guanylate kinase (EC 2.7.4.8), encoded by PF3D7_0928900. Rhea 20783, 20782; KEGG R00332; MetaNetX MNXR100144.
- GMP + H2O => Guanosine + Phosphate in the cytosol. 5'-nucleotidase (GMP) (EC 3.1.3.5), no gene assigned. Rhea 27715, 27716; KEGG R01227; MetaNetX MNXR100381.
- Guanosine + Phosphate <=> Guanine + Alpha-D-Ribose 1-phosphate in the cytosol. purine-nucleoside phosphorylase (EC 2.4.2.15, 2.4.2.1), encoded by PNP [PF3D7_0513300]. Rhea 13234, 13236; KEGG R02147; MetaNetX MNXR103345.
- Guanine + 5-Phospho-alpha-D-ribose 1-diphosphate => GMP + Diphosphate in the cytosol. hypoxanthine phosphoribosyltransferase (EC 2.4.2.7, 2.4.2.8, 2.4.2.22), encoded by HGPRT [PF3D7_1012400]. Rhea 25426, 25424; KEGG R01229; MetaNetX MNXR100409.
- Deoxyguanosine + Phosphate <=> 2-Deoxy-D-ribose 1-phosphate + Guanine in the cytosol. purine-nucleoside phosphorylase (EC 2.4.2.4, 2.4.2.1), encoded by PNP [PF3D7_0513300]. Rhea 27740, 27741; KEGG R01969; MetaNetX MNXR103346.
- Deoxyadenosine + Phosphate <=> 2-Deoxy-D-ribose 1-phosphate + Adenine in the cytosol. purine-nucleoside phosphorylase (EC 2.4.2.1), encoded by PNP [PF3D7_0513300]. Rhea 27745, 27744; KEGG R02557; MetaNetX MNXR103344.
- Deoxyinosine + Phosphate <=> 2-Deoxy-D-ribose 1-phosphate + Hypoxanthine in the cytosol. purine-nucleoside phosphorylase (EC 2.4.2.4, 2.4.2.1), encoded by PNP [PF3D7_0513300]. Rhea 27750, 27751; KEGG R02748; MetaNetX MNXR103348.
- Deoxyuridine + Phosphate <=> 2-Deoxy-D-ribose 1-phosphate + Uracil in the cytosol. Deoxyuridine phosphorylase (EC 2.4.2.3, 2.4.2.4, 2.4.2.2, 2.4.2.1), encoded by PNP [PF3D7_0513300]. Rhea 22826, 22824; KEGG R02484; MetaNetX MNXR97818.
- Hypoxanthine + 5-Phospho-alpha-D-ribose 1-diphosphate => IMP + Diphosphate in the cytosol. hypoxanthine phosphoribosyltransferase (EC 2.4.2.8), encoded by HGPRT [PF3D7_1012400]. Rhea 17975, 17974; KEGG R01132; MetaNetX MNXR100752.
- H2O + IMP => Inosine + Phosphate in the cytosol. 5'-nucleotidase (EC 3.1.3.5, 3.1.3.99), encoded by ISN1 [PF3D7_1206100]. Rhea 27719, 27720; KEGG R01126; MetaNetX MNXR102030.
- Inosine + Phosphate <=> Hypoxanthine + Alpha-D-Ribose 1-phosphate in the cytosol. purine-nucleoside phosphorylase (EC 2.4.2.15, 2.4.2.1), encoded by PNP [PF3D7_0513300]. Rhea 27647, 27646; KEGG R01863; MetaNetX MNXR103347.
- Adenosine + Phosphate <=> Adenine + Alpha-D-Ribose 1-phosphate in the cytosol. purine-nucleoside phosphorylase (EC 2.4.2.1), encoded by PNP [PF3D7_0513300]. Rhea 27643, 27645; KEGG R01561; MetaNetX MNXR103343.
- Phosphate + Xanthosine <=> Alpha-D-Ribose 1-phosphate + Xanthine in the cytosol. purine-nucleoside phosphorylase (EC 2.4.2.-, 2.4.2.1), encoded by PNP [PF3D7_0513300]. Rhea 27638, 27640; KEGG R02297; MetaNetX MNXR103349.
- 5-Phospho-alpha-D-ribose 1-diphosphate + Xanthine => Diphosphate + Xanthosine 5'-phosphate in the cytosol. hypoxanthine phosphoribosyltransferase (EC 2.4.2.8, 2.4.2.22), encoded by HGPRT [PF3D7_1012400]. Rhea 10803, 10800; KEGG R02142; MetaNetX MNXR105243.
- H2O + Xanthosine 5'-phosphate => Phosphate + Xanthosine in the cytosol. 5'-nucleotidase (XMP) (EC 3.1.3.5), no gene assigned. Rhea 28533, 28530; KEGG R02719; MetaNetX MNXR102029.
- GDP + H2O => GMP + H+ + Phosphate in the cytosol. nucleoside-diphosphatase (EC 3.6.1.42, 3.6.1.5, 3.6.1.6), encoded by PF3D7_1349100 or E-NTPDase [PF3D7_1431800]. Rhea 22159, 22156; KEGG R00328; MetaNetX MNXR101928.
- DIMP C10H12N4O7P + H2O => Deoxyinosine + Phosphate in the cytosol. 5'-nucleotidase, encoded by ISN1 [PF3D7_1206100]. Rhea 29384, 29385; MetaNetX MNXR102031.
- ATP + 2 H2O => AMP + 2 H+ + 2 Phosphate in the cytosol. apyrase (EC 3.6.1.5), encoded by E-NTPDase [PF3D7_1431800]. Rhea 20990, 20991; KEGG R00085; MetaNetX MNXR96128.
- ADP + H2O => AMP + H+ + Phosphate in the cytosol. apyrase (EC 3.6.1.5), encoded by E-NTPDase [PF3D7_1431800]. KEGG R00122; MetaNetX MNXR96129.
- ATP + H2O + H+ => ITP + Ammonium in the cytosol. ATP amine hydrolysis (spontaneous) (EC 3.5.4.18, 3.5.4.17), no gene assigned. Rhea 13037, 13038; KEGG R00088; MetaNetX MNXR96130.
- ATP => CAMP + Diphosphate in the cytosol. Adenylate cyclase (EC 4.6.1.1), encoded by ACalpha [PF3D7_1404600] or ACbeta [PF3D7_0802600]. Rhea 15391, 15389; KEGG R00089; MetaNetX MNXR95444.
- CAMP + H2O => AMP + H+ in the cytosol. 3',5'-cyclic-nucleotide phosphodiesterase (EC 3.1.4.53, 3.1.4.17), encoded by PDEbeta [PF3D7_1321500] or PDEgamma [PF3D7_1321600] or PDEdelta [PF3D7_1470500] or PDEalpha [PF3D7_1209500]. Rhea 25278, 25280; KEGG R00191; MetaNetX MNXR95886.
- ATP + UMP => ADP + UDP in the cytosol. UMP kinase (EC 2.7.4.22, 2.7.4.4, 2.7.4.14), encoded by PF3D7_0111500. Rhea 24403, 24402; KEGG R00158; MetaNetX MNXR105118.
- ATP + UDP => ADP + UTP in the cytosol. Nucleoside-diphosphate kinase (ATP:UDP) (EC 2.7.4.6), encoded by NDK [PF3D7_1366500] or PF3D7_0605600. Rhea 25100, 25101; KEGG R00156; MetaNetX MNXR101935.
- ATP + GDP => ADP + GTP in the cytosol. Nucleoside-diphosphate kinase (ATP:GDP) (EC 2.7.4.6), encoded by NDK [PF3D7_1366500] or PF3D7_0605600. Rhea 27688, 27689; KEGG R00330; MetaNetX MNXR96119.
- ATP + CMP => ADP + CDP in the cytosol. Cytidylate kinase (CMP) (EC 2.7.4.25, 2.7.4.14), encoded by PF3D7_0111500. Rhea 11600, 11602; KEGG R00512; MetaNetX MNXR97047.
- ATP + CDP => ADP + CTP in the cytosol. Nucleoside-diphosphate kinase (ATP:CDP) (EC 2.7.4.6), encoded by NDK [PF3D7_1366500] or PF3D7_0605600. Rhea 25240, 25239; KEGG R00570; MetaNetX MNXR101936.
- CDP + Reduced thioredoxin => DCDP + H2O + Oxidized thioredoxin in the cytosol. Ribonucleoside-diphosphate reductase (CDP) (EC 1.17.4.1), encoded by PF3D7_1015800 and RNR [PF3D7_1405600] and PF3D7_1437200. KEGG R02024; MetaNetX MNXR104064.
- ATP + DCDP => ADP + DCTP in the cytosol. Nucleoside-diphosphate kinase (ATP:dCDP) (EC 2.7.4.6), encoded by NDK [PF3D7_1366500] or PF3D7_0605600. Rhea 27679, 27680; KEGG R02326; MetaNetX MNXR101939.
- DCTP + H2O + H+ => DUTP + Ammonium in the cytosol. dCTP deaminase (EC 3.5.4.13), encoded by PF3D7_1349400. Rhea 22682, 22680; KEGG R02325; MetaNetX MNXR97201.
- ATP + DUDP <=> ADP + DUTP in the cytosol. nucleoside-diphosphate kinase (EC 2.7.4.6), encoded by NDK [PF3D7_1366500] or PF3D7_0605600. Rhea 28584, 28583; KEGG R02331; MetaNetX MNXR101938.
- DUTP + H2O => DUMP + H+ + Diphosphate in the cytosol. dUTP diphosphatase (EC 3.6.1.-, 3.6.1.9, 3.6.1.23), encoded by dUTPase [PF3D7_1127100]. Rhea 10251, 10249; KEGG R02100; MetaNetX MNXR97822.
- DUMP + 5,10-Methylenetetrahydrofolate => 7,8-Dihydrofolate + DTMP in the cytosol. thymidylate synthase (EC 2.1.1.45), encoded by DHFR-TS [PF3D7_0417200]. Rhea 12104, 12105; KEGG R02101; MetaNetX MNXR104889.
- ATP + DTMP => ADP + DTDP in the cytosol. DTMP kinase (EC 2.7.4.9, 2.7.4.13, 2.7.4.12), encoded by TMK [PF3D7_1251300]. Rhea 13520, 13519; KEGG R02094; MetaNetX MNXR97804.
- ATP + DTDP => ADP + DTTP in the cytosol. Nucleoside-diphosphate kinase (ATP:dTDP) (EC 2.7.4.6), encoded by NDK [PF3D7_1366500] or PF3D7_0605600. Rhea 27684, 27685; KEGG R02093; MetaNetX MNXR101937.
- ATP + DUMP => ADP + DUDP in the cytosol. DUMPK (EC 2.7.4.9, 2.7.4.4, 2.7.4.13), encoded by TMK [PF3D7_1251300]. Rhea 30657, 30655; KEGG R02098; MetaNetX MNXR105160.
- DUMP + H2O => Deoxyuridine + Phosphate in the cytosol. 5'-nucleotidase (dUMP) (EC 3.1.3.89, 3.1.3.5), no gene assigned. Rhea 29356, 29358; KEGG R02102; MetaNetX MNXR102028.
- ATP + DCMP => ADP + DCDP in the cytosol. Cytidylate kinase (dCMP) (EC 2.7.4.25, 2.7.4.14, 2.7.4.13), encoded by PF3D7_0111500. Rhea 25094, 25096; KEGG R01665; MetaNetX MNXR97053.
- H2O + UMP => Phosphate + Uridine in the cytosol. 5'-nucleotidase (UMP) (EC 3.1.3.5), no gene assigned. Rhea 29361, 29359; KEGG R00963; MetaNetX MNXR102032.
- DAMP + H2O => Deoxyadenosine + Phosphate in the cytosol. 5'-nucleotidase (dAMP) (EC 3.1.3.89, 3.1.3.5), no gene assigned. Rhea 29374, 29372; KEGG R02088; MetaNetX MNXR102036.
- Deoxyadenosine + H2O + H+ => Deoxyinosine + Ammonium in the cytosol. adenosine deaminase (EC 3.5.4.4), encoded by ADA [PF3D7_1029600]. Rhea 28193, 28192; KEGG R02556; MetaNetX MNXR97076.
- AMP + H2O => Adenosine + Phosphate in the cytosol. 5'-nucleotidase (AMP) (EC 3.1.3.5), no gene assigned. Rhea 29375, 29378; KEGG R00183; MetaNetX MNXR102037.
- Adenosine + H2O + H+ => Inosine + Ammonium in the cytosol. adenosine deaminase (EC 3.5.4.4), encoded by ADA [PF3D7_1029600]. Rhea 24410, 24409; KEGG R01560; MetaNetX MNXR95432.
- ADP + Reduced thioredoxin => DADP + H2O + Oxidized thioredoxin in the cytosol. Ribonucleoside-diphosphate reductase (ADP) (EC 1.17.4.1), encoded by PF3D7_1015800 and RNR [PF3D7_1405600] and PF3D7_1437200. KEGG R02017; MetaNetX MNXR104060.
- ATP + DADP => ADP + DATP in the cytosol. Nucleoside-diphosphate kinase (ATP:dADP) (EC 2.7.4.6), encoded by NDK [PF3D7_1366500] or PF3D7_0605600. Rhea 27675, 27674; KEGG R01137; MetaNetX MNXR101940.
- DATP + H2O + H+ => DITP(4-) + Ammonium in the cytosol. DATP amine hydrolysis (spontaneous), no gene assigned. MetaNetX MNXR97174.
- GDP + Reduced thioredoxin => DGDP + H2O + Oxidized thioredoxin in the cytosol. Ribonucleoside-diphosphate reductase (GDP) (EC 1.17.4.1), encoded by PF3D7_1015800 and RNR [PF3D7_1405600] and PF3D7_1437200. KEGG R02019; MetaNetX MNXR104062.
- ATP + DGMP <=> ADP + DGDP in the cytosol. guanylate kinase (EC 2.7.4.8, 2.7.4.13, 2.7.4.12), encoded by PF3D7_0928900. Rhea 12697, 12698; KEGG R02090; MetaNetX MNXR97320.
- DGDP + H2O => DGMP + H+ + Phosphate in the cytosol. nucleoside-diphosphatase (EC 3.6.1.6), encoded by PF3D7_1349100 or E-NTPDase [PF3D7_1431800]. MetaNetX MNXR101929.
- DGMP + H2O => Deoxyguanosine + Phosphate in the cytosol. 5'-nucleotidase (dGMP) (EC 3.1.3.89, 3.1.3.5), no gene assigned. Rhea 29380, 29382; KEGG R01968; MetaNetX MNXR102038.
- ATP + DGDP => ADP + DGTP in the cytosol. Nucleoside-diphosphate kinase (ATP:dGDP) (EC 2.7.4.6), encoded by NDK [PF3D7_1366500] or PF3D7_0605600. Rhea 27693, 27691; KEGG R01857; MetaNetX MNXR96118.
- Reduced thioredoxin + UDP => DUDP + H2O + Oxidized thioredoxin in the cytosol. Ribonucleoside-diphosphate reductase (UDP) (EC 1.17.4.1), encoded by PF3D7_1015800 and RNR [PF3D7_1405600] and PF3D7_1437200. KEGG R02018; MetaNetX MNXR104066.